One subsystem of Core39765.1 SEED model (ModelSEED/ProjectNotebooks), a genome-scale metabolic model of Hydrogenovibrio crunogenus: 3 reactions and 2 genes.

- NAD + L-Proline ⇌ NADH + H+ + 1-Pyrroline-5-carboxylate in the cytosol. L-Proline:NAD+ 5-oxidoreductase (EC 1.5.1.2), encoded by peg.415.
- NADP + L-Proline ⇌ NADPH + H+ + 1-Pyrroline-5-carboxylate in the cytosol. L-Proline:NADP+ 5-oxidoreductase (EC 1.5.1.2), encoded by peg.415.
- NADPH + L-Glutamyl 5-phosphate → NADP + Phosphate + L-Glutamate5-semialdehyde in the cytosol. L-Glutamate-5-semialdehyde:NADP+ 5-oxidoreductase (phosphorylationg) (EC 1.2.1.41), encoded by peg.148.

Subsystem: Proline Synthesis